Cardiolipin Biosynthesis CL(18:2(9Z,12Z)/18:2(9Z,12Z)/20:0/20:0) (SMP0085276, PW086294)

Organism: Caenorhabditis elegans
Category: Metabolic

Summary:
Cardiolipin (CL) is an important component of the inner mitochondrial membrane where it constitutes about 20% of the total lipid composition. It is essential for the optimal function of numerous enzymes that are involved in mitochondrial energy metabolism (Wikipedia). Cardiolipin biosynthesis occurs mainly in the mitochondria, but there also exists an alternative synthesis route for CDP-diacylglycerol that takes place in the endoplasmic reticulum. This second route may supplement this pathway. All membrane-localized enzymes are coloured dark green in the image. First, dihydroxyacetone phosphate (or glycerone phosphate) from glycolysis is used by the cytosolic enzyme glycerol-3-phosphate dehydrogenase [NAD(+)] to synthesize sn-glycerol 3-phosphate. Second, the mitochondrial outer membrane enzyme glycerol-3-phosphate acyltransferase esterifies an acyl-group to the sn-1 position of sn-glycerol 3-phosphate to form 1-acyl-sn-glycerol 3-phosphate (lysophosphatidic acid or LPA). Third, the enzyme 1-acyl-sn-glycerol-3-phosphate acyltransferase converts LPA into phosphatidic acid (PA or 1,2-diacyl-sn-glycerol 3-phosphate) by esterifying an acyl-group to the sn-2 position of the glycerol backbone. PA is then transferred to the inner mitochondrial membrane to continue cardiolipin synthesis. Fourth, magnesium-dependent phosphatidate cytidylyltransferase catalyzes the conversion of PA into CDP-diacylglycerol. Fifth, CDP-diacylglycerol--glycerol-3-phosphate 3-phosphatidyltransferase synthesizes phosphatidylglycerophosphate (PGP). Sixth, phosphatidylglycerophosphatase and protein-tyrosine phosphatase dephosphorylates PGP to form phosphatidylglycerol (PG). Last, cardiolipin synthase catalyzes the synthesis of cardiolipin by transferring a phosphatidyl group from a second CDP-diacylglycerol to PG.

Proteins:
Probable glycerol-3-phosphate dehydrogenase 2 (gpdh-2, P34517); Probable cardiolipin synthase (CMP-forming) (crls-1, O01916); Uncharacterized protein (F13D11.3, Q19388); CDP-diacylglycerol--glycerol-3-phosphate 3-phosphatidyltransferase (pgs-1, Q9BL79); Phosphatidate cytidylyltransferase (cdgs-1, P53439); Putative 1-acyl-sn-glycerol-3-phosphate acyltransferase acl-1 (acl-1, Q93841); Probable glycerol-3-phosphate acyltransferase, mitochondrial (acl-6, Q22949)

Metabolites:
CDP-DG(18:2(9Z,12Z)/18:2(9Z,12Z)); CDP-DG(20:0/20:0); CL(18:2(9Z,12Z)/18:2(9Z,12Z)/20:0/20:0); Coenzyme A; Cytidine monophosphate; Cytidine triphosphate; Dihydroxyacetone phosphate; Glycerol 3-phosphate; Hydrogen Ion; LPA(18:2(9Z,12Z)/0:0); Linoleoyl-CoA; NAD; NADH; PA(18:2(9Z,12Z)/18:2(9Z,12Z)); PG(18:2(9Z,12Z)/18:2(9Z,12Z)); PGP(18:2(9Z,12Z)/18:2(9Z,12Z)); Phosphate; Pyrophosphate; Water

Reactions and transport:
1. NADH + Dihydroxyacetone phosphate + Hydrogen Ion => NAD + Glycerol 3-phosphate; enzyme: Glycerol-3-phosphate dehydrogenase [NAD(+)], cytoplasmic (gpdh-2)
2. Linoleoyl-CoA + Glycerol 3-phosphate => Coenzyme A + LPA(18:2(9Z,12Z)/0:0); enzyme: Probable glycerol-3-phosphate acyltransferase, mitochondrial (acl-6)
3. Linoleoyl-CoA + LPA(18:2(9Z,12Z)/0:0) => Coenzyme A + PA(18:2(9Z,12Z)/18:2(9Z,12Z)); enzyme: Putative 1-acyl-sn-glycerol-3-phosphate acyltransferase acl-1 (acl-1)
4. Transport: PA(18:2(9Z,12Z)/18:2(9Z,12Z)) [Mitochondrial Outer Membrane] => PA(18:2(9Z,12Z)/18:2(9Z,12Z)) [Mitochondrial Inner Membrane]
5. Cytidine triphosphate + PA(18:2(9Z,12Z)/18:2(9Z,12Z)) => CDP-DG(18:2(9Z,12Z)/18:2(9Z,12Z)) + Pyrophosphate; enzyme: Phosphatidate cytidylyltransferase (cdgs-1); EC 2.7.7.41
6. CDP-DG(18:2(9Z,12Z)/18:2(9Z,12Z)) + Glycerol 3-phosphate => Cytidine monophosphate + PGP(18:2(9Z,12Z)/18:2(9Z,12Z)); enzyme: CDP-diacylglycerol--glycerol-3-phosphate 3-phosphatidyltransferase (pgs-1); EC 2.7.8.5
7. Water + PGP(18:2(9Z,12Z)/18:2(9Z,12Z)) => Phosphate + PG(18:2(9Z,12Z)/18:2(9Z,12Z)); enzyme: Uncharacterized protein (F13D11.3)
8. CDP-DG(20:0/20:0) + PG(18:2(9Z,12Z)/18:2(9Z,12Z)) => Cytidine monophosphate + CL(18:2(9Z,12Z)/18:2(9Z,12Z)/20:0/20:0); enzyme: Probable cardiolipin synthase (CMP-forming) (crls-1)

Linked pathways:
Glycolysis via Dihydroxyacetone phosphate

References:
PMID 22409430, PMID 28978773, PMID 26121959